# Nucleotide metabolism - Staphylococcus aureus subsp. aureus ST228/18341 (MRSA)
KEGG pathway saux01232
Organism: Staphylococcus aureus subsp. aureus ST228/18341 (MRSA) (Prokaryotes > Bacteria > Bacilli > Staphylococcus)
The steps and any description are KEGG's general ones. This genome's genes are matched to them by orthology.
Class: Pathway map

[Deoxyribonucleotide biosynthesis, ADP/GDP/CDP/UDP => dATP/dGTP/dCTP/dUTP (module M00053, complete in this genome)]
Step 1: ADP => dADP. dADP + Thioredoxin disulfide + H2O <=> Thioredoxin + ADP (R02017, EC 1.17.4.1). Catalysed by ribonucleoside-diphosphate reductase alpha chain: nrdE (SAI6T6_1005650); ribonucleoside-diphosphate reductase beta chain: nrdF (SAI6T6_1005660).
Step 2: dADP <=> dATP. ATP + dADP <=> ADP + dATP (R01137, EC 2.7.4.6). Catalysed by nucleoside-diphosphate kinase: ndk (SAI6T6_1010590).
Step 3: New starting compound: GDP => dGDP. dGDP + Thioredoxin disulfide + H2O <=> GDP + Thioredoxin (R02019, EC 1.17.4.1). Catalysed by ribonucleoside-diphosphate reductase alpha chain: nrdE; ribonucleoside-diphosphate reductase beta chain: nrdF.
Step 4: dGDP <=> dGTP. ATP + dGDP <=> ADP + dGTP (R01857, EC 2.7.4.6). Catalysed by nucleoside-diphosphate kinase: ndk.
Step 5: New starting compound: CDP => dCDP. dCDP + Thioredoxin disulfide + H2O <=> Thioredoxin + CDP (R02024, EC 1.17.4.1). Catalysed by ribonucleoside-diphosphate reductase alpha chain: nrdE; ribonucleoside-diphosphate reductase beta chain: nrdF.
Step 6: dCDP <=> dCTP. ATP + dCDP <=> ADP + dCTP (R02326, EC 2.7.4.6). Catalysed by nucleoside-diphosphate kinase: ndk.
Step 7: New starting compound: UDP <=> dUDP. dUDP + Thioredoxin disulfide + H2O <=> Thioredoxin + UDP (R02018, EC 1.17.4.1). Catalysed by ribonucleoside-diphosphate reductase alpha chain: nrdE; ribonucleoside-diphosphate reductase beta chain: nrdF.
Step 8: dUDP <=> dUTP. ATP + dUDP <=> ADP + dUTP (R02331, EC 2.7.4.6). Catalysed by nucleoside-diphosphate kinase: ndk.

[Guanine ribonucleotide biosynthesis, IMP => GDP,GTP (module M00050, complete in this genome)]
Step 1: IMP => Xanthosine 5'-phosphate. IMP + NAD+ + H2O <=> Xanthosine 5'-phosphate + NADH + H+ (R01130, EC 1.1.1.205). Catalysed by IMP dehydrogenase: guaB (SAI6T6_1002970).
Step 2: Xanthosine 5'-phosphate => GMP. ATP + Xanthosine 5'-phosphate + Ammonia <=> AMP + Diphosphate + GMP (R01230, EC 6.3.5.2). Catalysed by GMP synthase (glutamine-hydrolysing): guaA (SAI6T6_1002980). Alternatively: ATP + Xanthosine 5'-phosphate + L-Glutamine + H2O <=> AMP + Diphosphate + GMP + L-Glutamate (R01231, EC 6.3.5.2). Catalysed by GMP synthase (glutamine-hydrolysing): guaA.
Step 3: GMP <=> GDP. ATP + GMP <=> ADP + GDP (R00332, EC 2.7.4.8). Catalysed by guanylate kinase: gmk (SAI6T6_1008580).
Step 4: GDP <=> GTP. ATP + GDP <=> ADP + GTP (R00330, EC 2.7.4.6). Catalysed by nucleoside-diphosphate kinase: ndk.

[Pyrimidine ribonucleotide biosynthesis, UMP => UDP/UTP,CDP/CTP (module M00052, complete in this genome)]
Step 1: UMP <=> UDP. ATP + UMP <=> ADP + UDP (R00158, EC 2.7.4.22). Catalysed by uridylate kinase: pyrH (SAI6T6_1008990).
Step 2: UDP <=> UTP. ATP + UDP <=> ADP + UTP (R00156, EC 2.7.4.6). Catalysed by nucleoside-diphosphate kinase: ndk.
Step 3: UTP => CTP. ATP + UTP + Ammonia <=> ADP + Orthophosphate + CTP (R00571, EC 6.3.4.2). Catalysed by CTP synthase: pyrG (SAI6T6_1015630). Alternatively: ATP + UTP + L-Glutamine + H2O <=> ADP + Orthophosphate + CTP + L-Glutamate (R00573, EC 6.3.4.2). Catalysed by CTP synthase: pyrG.
Step 4: CTP <=> CDP. ATP + CDP <=> ADP + CTP (R00570, EC 2.7.4.6). Catalysed by nucleoside-diphosphate kinase: ndk.

[Adenine ribonucleotide biosynthesis, IMP => ADP,ATP (module M00049, complete in this genome)]
Step 1: IMP => N6-(1,2-Dicarboxyethyl)-AMP. GTP + IMP + L-Aspartate <=> GDP + Orthophosphate + N6-(1,2-Dicarboxyethyl)-AMP (R01135, EC 6.3.4.4). Catalysed by adenylosuccinate synthase: purA (SAI6T6_1000140).
Step 2: N6-(1,2-Dicarboxyethyl)-AMP => AMP. N6-(1,2-Dicarboxyethyl)-AMP <=> Fumarate + AMP (R01083, EC 4.3.2.2). Catalysed by adenylosuccinate lyase: purB (SAI6T6_1014440).
Step 3: AMP <=> ADP. ATP + AMP <=> 2 ADP (R00127, EC 2.7.4.3). Catalysed by adenylate kinase: adk (SAI6T6_1016490).
Step 4: ADP <=> ATP. ATP + NDP <=> ADP + Nucleoside triphosphate (R00331, EC 2.7.4.6). Catalysed by nucleoside-diphosphate kinase: ndk.

[Pyrimidine deoxyribonucleotide biosynthesis, UDP => dTTP (module M00938, partly present)]
Step 1: UDP <=> dUDP. Reaction R02018 (nrdE, nrdF), as in step 7 of module M00053.
Step 2: dUDP <=> dUTP. Reaction R02331 (ndk), as in step 8 of module M00053.
Step 3: dUTP => dUMP. Reaction R02100. No gene is listed for this step.
Step 4: dUMP => dTMP. dUMP + 5,10-Methylenetetrahydrofolate <=> Dihydrofolate + dTMP (R02101, EC 2.1.1.45). Catalysed by thymidylate synthase: SAI6T6_1010300.
Step 5: dTMP => dTDP. ATP + dTMP <=> ADP + dTDP (R02094, EC 2.7.4.9). Catalysed by dTMP kinase: tmk (SAI6T6_1003580).
Step 6: dTDP <=> dTTP. ATP + dTDP <=> ADP + dTTP (R02093, EC 2.7.4.6). Catalysed by nucleoside-diphosphate kinase: ndk.

[Further reactions]
Adenosine => Inosine. Adenosine + H2O <=> Inosine + Ammonia (R01560, EC 3.5.4.4). Catalysed by purine-nucleoside/S-methyl-5'-thioadenosine phosphorylase / adenosine deaminase: SAI6T6_1008410.
Inosine <=> Hypoxanthine. Inosine + Orthophosphate <=> Hypoxanthine + alpha-D-Ribose 1-phosphate (R01863, EC 2.4.2.1). Catalysed by purine-nucleoside phosphorylase: SAI6T6_1000910, deoD (SAI6T6_1015730); purine-nucleoside/S-methyl-5'-thioadenosine phosphorylase / adenosine deaminase: SAI6T6_1008410.
Guanosine <=> Guanine. Guanosine + Orthophosphate <=> Guanine + alpha-D-Ribose 1-phosphate (R02147, EC 2.4.2.1). Catalysed by purine-nucleoside phosphorylase: SAI6T6_1000910, deoD; purine-nucleoside/S-methyl-5'-thioadenosine phosphorylase / adenosine deaminase: SAI6T6_1008410.
Adenine <=> AMP. AMP + Diphosphate <=> Adenine + 5-Phospho-alpha-D-ribose 1-diphosphate (R00190, EC 2.4.2.7). Catalysed by adenine phosphoribosyltransferase: apt (SAI6T6_1011850).
Hypoxanthine => IMP. IMP + Diphosphate <=> Hypoxanthine + 5-Phospho-alpha-D-ribose 1-diphosphate (R01132, EC 2.4.2.8). Catalysed by hypoxanthine phosphoribosyltransferase: hpt (SAI6T6_1003770).
GMP => IMP. IMP + Ammonia + NADP+ <=> GMP + NADPH + H+ (R01134, EC 1.7.1.7). Catalysed by GMP reductase: guaC (SAI6T6_1009580).
Deoxyguanosine => dGMP. ATP + Deoxyguanosine <=> ADP + dGMP (R01967, EC 2.7.1.113). Catalysed by deoxyguanosine kinase: SAI6T6_1004260.
Deoxyguanosine <=> Guanine. Deoxyguanosine + Orthophosphate <=> Guanine + 2-Deoxy-D-ribose 1-phosphate (R01969, EC 2.4.2.1). Catalysed by purine-nucleoside phosphorylase: SAI6T6_1000910, deoD.
Guanine => GMP. GMP + Diphosphate <=> Guanine + 5-Phospho-alpha-D-ribose 1-diphosphate (R01229, EC 2.4.2.22, 2.4.2.8). Catalysed by hypoxanthine phosphoribosyltransferase: hpt; xanthine phosphoribosyltransferase: xpt (SAI6T6_1002950).
dGMP <=> dGDP. ATP + dGMP <=> ADP + dGDP (R02090, EC 2.7.4.8). Catalysed by guanylate kinase: gmk.
Uracil => UMP. UMP + Diphosphate <=> Uracil + 5-Phospho-alpha-D-ribose 1-diphosphate (R00966, EC 2.4.2.9). Catalysed by uracil phosphoribosyltransferase: upp (SAI6T6_1015510); pyrimidine operon attenuation protein / uracil phosphoribosyltransferase: pyrR (SAI6T6_1008490).
Uridine => UMP. ATP + Uridine <=> ADP + UMP (R00964, EC 2.7.1.48). Catalysed by uridine kinase: udk (SAI6T6_1011690).
Uridine => UMP. GTP + Uridine <=> GDP + UMP (R00968, EC 2.7.1.48). Catalysed by uridine kinase: udk.
Uridine <=> Uracil. Uridine + Orthophosphate <=> Uracil + alpha-D-Ribose 1-phosphate (R01876, EC 2.4.2.2). Catalysed by pyrimidine-nucleoside phosphorylase: pdp (SAI6T6_1015710).
Cytidine => CMP. ATP + Cytidine <=> ADP + CMP (R00513, EC 2.7.1.48). Catalysed by uridine kinase: udk.
CMP <=> CDP. ATP + CMP <=> ADP + CDP (R00512, EC 2.7.4.25). Catalysed by CMP/dCMP kinase: cmk (SAI6T6_1010660).
Cytidine => CMP. GTP + Cytidine <=> GDP + CMP (R00517, EC 2.7.1.48). Catalysed by uridine kinase: udk.
Cytidine <=> Cytosine. Cytidine + Orthophosphate <=> Cytosine + alpha-D-Ribose 1-phosphate (R02296, EC 2.4.2.2). Catalysed by pyrimidine-nucleoside phosphorylase: pdp.
dCMP => dUMP. dCMP + H2O <=> dUMP + Ammonia (R01663, EC 3.5.4.12). Catalysed by dCMP deaminase: comEB (SAI6T6_1011530).
dUMP => dUDP. ATP + dUMP <=> ADP + dUDP (R02098, EC 2.7.4.9). Catalysed by dTMP kinase: tmk.
Deoxyuridine => dUMP. ATP + Deoxyuridine <=> ADP + dUMP (R02099, EC 2.7.1.21). Catalysed by thymidine kinase: tdk (SAI6T6_1015570).
Deoxycytidine => dCMP. ATP + Deoxycytidine <=> ADP + dCMP (R01666, EC 2.7.1.74). Catalysed by deoxyadenosine/deoxycytidine kinase: SAI6T6_1004250.
dCMP <=> dCDP. ATP + dCMP <=> ADP + dCDP (R01665, EC 2.7.4.25). Catalysed by CMP/dCMP kinase: cmk.
Thymidine => dTMP. ATP + Thymidine <=> ADP + dTMP (R01567, EC 2.7.1.21). Catalysed by thymidine kinase: tdk.
Thymidine <=> Thymine. Thymidine + Orthophosphate <=> Thymine + 2-Deoxy-D-ribose 1-phosphate (R01570, EC 2.4.2.2). Catalysed by pyrimidine-nucleoside phosphorylase: pdp.
Adenosine <=> Adenine. Adenosine + Orthophosphate <=> Adenine + alpha-D-Ribose 1-phosphate (R01561, EC 2.4.2.1). Catalysed by purine-nucleoside phosphorylase: SAI6T6_1000910, deoD; purine-nucleoside/S-methyl-5'-thioadenosine phosphorylase / adenosine deaminase: SAI6T6_1008410.
Xanthine => Xanthosine 5'-phosphate. Xanthosine 5'-phosphate + Diphosphate <=> Xanthine + 5-Phospho-alpha-D-ribose 1-diphosphate (R02142, EC 2.4.2.22, 2.4.2.8). Catalysed by hypoxanthine phosphoribosyltransferase: hpt; xanthine phosphoribosyltransferase: xpt.
Xanthosine <=> Xanthine. Xanthosine + Orthophosphate <=> Xanthine + alpha-D-Ribose 1-phosphate (R02297, EC 2.4.2.1). Catalysed by purine-nucleoside phosphorylase: SAI6T6_1000910, deoD.
ATP => dATP. ATP + Formate <=> dATP + CO2 + H2O (R11634, EC 1.1.98.6). Catalysed by ribonucleoside-triphosphate reductase (formate): nrdD (SAI6T6_1019500).
GTP => dGTP. GTP + Formate <=> dGTP + CO2 + H2O (R11633, EC 1.1.98.6). Catalysed by ribonucleoside-triphosphate reductase (formate): nrdD.
UTP => dUTP. UTP + Formate <=> dUTP + CO2 + H2O (R11635, EC 1.1.98.6). Catalysed by ribonucleoside-triphosphate reductase (formate): nrdD.
CTP => dCTP. CTP + Formate <=> dCTP + CO2 + H2O (R11636, EC 1.1.98.6). Catalysed by ribonucleoside-triphosphate reductase (formate): nrdD.
XTP => Xanthosine 5'-phosphate. XTP + H2O <=> Xanthosine 5'-phosphate + Diphosphate (R02720, EC 3.6.1.66). Catalysed by XTP/dITP diphosphohydrolase: SAI6T6_1008180.
dIDP <=> dITP. ATP + dIDP <=> ADP + dITP (R03530, EC 2.7.4.6). Catalysed by nucleoside-diphosphate kinase: ndk.
dITP => 2'-Deoxyinosine 5'-phosphate. dITP + H2O <=> 2'-Deoxyinosine 5'-phosphate + Diphosphate (R03531, EC 3.6.1.66). Catalysed by XTP/dITP diphosphohydrolase: SAI6T6_1008180.
Deoxyinosine <=> Hypoxanthine. Deoxyinosine + Orthophosphate <=> Hypoxanthine + 2-Deoxy-D-ribose 1-phosphate (R02748, EC 2.4.2.1). Catalysed by purine-nucleoside phosphorylase: SAI6T6_1000910, deoD.
IDP <=> ITP. ATP + IDP <=> ADP + ITP (R00722, EC 2.7.4.6). Catalysed by nucleoside-diphosphate kinase: ndk.
dAMP <=> dADP. ATP + dAMP <=> ADP + dADP (R01547, EC 2.7.4.3). Catalysed by adenylate kinase: adk.
Deoxyadenosine => dAMP. ATP + Deoxyadenosine <=> ADP + dAMP (R02089, EC 2.7.1.76). Catalysed by deoxyadenosine/deoxycytidine kinase: SAI6T6_1004250.
Deoxyadenosine <=> Adenine. Deoxyadenosine + Orthophosphate <=> Adenine + 2-Deoxy-D-ribose 1-phosphate (R02557, EC 2.4.2.1). Catalysed by purine-nucleoside phosphorylase: SAI6T6_1000910, deoD.

[Modules complete in this genome]
Adenine ribonucleotide biosynthesis, IMP => ADP,ATP (M00049)
Guanine ribonucleotide biosynthesis, IMP => GDP,GTP (M00050)
Pyrimidine ribonucleotide biosynthesis, UMP => UDP/UTP,CDP/CTP (M00052)
Deoxyribonucleotide biosynthesis, ADP/GDP/CDP/UDP => dATP/dGTP/dCTP/dUTP (M00053)
